Valine, leucine and isoleucine degradation in Helicobacter pylori Rif2
Subsystem of Path2Models BMID000000142817, a genome-scale metabolic model of Helicobacter pylori Rif2. It holds 9 reactions and 12 genes.
The model assigns no subsystems; reactions are grouped by the KEGG pathway of their KEGG reaction, so a group may be only a fragment of its pathway. Arrows are two-way because the pipeline did not curate directions.

1. succinyl-CoA:acetoacetate CoA-transferase (MNXR3946_i), EC 2.8.3.5
   acetoacetate + succinyl-CoA(5-) <-> acetoacetyl-CoA(4-) + succinate(2-)  (intracellular)
   Genes: C730_03565 or C730_03570

2. Acetyl-CoA:acetyl-CoA C-acetyltransferase (MNXR341_i), EC 2.3.1.16, 2.3.1.9
   CoA + acetoacetyl-CoA(4-) <-> 2 acetyl-CoA(4-)  (intracellular)
   Genes: C730_03560

3. L-Isoleucine:oxygen oxidoreductase (deaminating) (MNXR5949_i), EC 1.4.3.2
   H2O + L-isoleucine zwitterion + dioxygen <-> NH4(+) + hydrogen peroxide + (S)-3-methyl-2-oxovalerate  (intracellular)
   Genes: C730_07605

4. L-Isoleucine:2-oxoglutarate aminotransferase (MNXR31743_i), EC 2.6.1.42, 2.6.1.67
   2-oxoglutarate + L-isoleucine zwitterion <-> (S)-3-methyl-2-oxovalerate + L-glutamate  (intracellular)
   Genes: C730_07605

5. L-Valine:2-oxoglutarate aminotransferase (MNXR32586_i), EC 2.6.1.42, 2.6.1.6
   3-methyl-2-oxobutanoate + L-glutamate <-> L-valine zwitterion + 2-oxoglutarate  (intracellular)
   Genes: C730_07605

6. L-Leucine:2-oxoglutarate aminotransferase (MNXR31792_i), EC 2.6.1.42, 2.6.1.6, 2.6.1.67
   4-methyl-2-oxopentanoate + L-glutamate <-> L-leucine zwitterion + 2-oxoglutarate  (intracellular)
   Genes: C730_07605

7. L-leucine:NAD+ oxidoreductase (deaminating) (MNXR5732_i), EC 1.4.1.9
   H(+) + NADH(2-) + NH4(+) + 4-methyl-2-oxopentanoate <-> L-leucine zwitterion + H2O + NAD(+)  (intracellular)
   Genes: C730_07605

8. L-Valine:NAD+ oxidoreductase(deaminating) (MNXR14818_i), EC 1.4.1.23, 1.4.1.9
   H(+) + NADH(2-) + NH4(+) + 3-methyl-2-oxobutanoate <-> L-valine zwitterion + H2O + NAD(+)  (intracellular)
   Genes: C730_07605

9. enzyme N6-(dihydrolipoyl)lysine:NAD+ oxidoreductase (MNXR60456_i), EC 1.8.1.4
   H(+) + NADH(2-) + Enzyme N6-(lipoyl)lysine <-> dihydrolipoylprotein + NAD(+)  (intracellular)
   Genes: C730_03040 or C730_03045 or C730_03050 or C730_03055 or C730_05715 or C730_05720 or C730_05725 or C730_05730